palmitoleate biosynthesis I (from (5Z)-dodec-5-enoate) in an organism or community that the file does not name
Subsystem of HOT1A3_Union_gapfill_model_SEED_model (wosnat/HOT1A3-model), a genome-scale metabolic model of an organism or community that the file does not name. It holds 6 reactions and 8 genes.
The model file names no subsystems; reactions are grouped by the subsystem or pathway that their identifiers have in BiGG, VMH, KEGG or MetaCyc, so a group may be only a fragment of its pathway.

1. RXN-10654 (rxn21008_c0), EC 2.3.1.41
   2 H+ + Malonyl-acyl-carrierprotein- + Cis-Delta5-dodecenoyl-ACPs -> CO2 + ACP + 3-oxo-cis-D7-tetradecenoyl-ACPs  (cytosol_0)
   Genes: ACZ81_RS12335 or ACZ81_RS08575

2. RXN-10655 (rxn21009_c0), EC 1.1.1.100
   NADPH + 3-oxo-cis-D7-tetradecenoyl-ACPs <-> NADP + H+ + 3-hydroxy-cis-D7-tetraecenoyl-ACPs  (cytosol_0)
   Genes: ACZ81_RS12200 or ACZ81_RS07930 or ACZ81_RS08565 or ACZ81_RS05950

3. RXN-10656 (rxn21010_c0), EC 4.2.1.59
   3-hydroxy-cis-D7-tetraecenoyl-ACPs -> H2O + Trans-D3-cis-D7-tetradecenoyl-ACPs  (cytosol_0)
   Genes: ACZ81_RS04880 or ACZ81_RS10285

4. RXN-10658 (rxn21012_c0), EC 2.3.1.41
   2 H+ + Malonyl-acyl-carrierprotein- + Cis-Delta7-tetradecenoyl-ACPs -> CO2 + ACP + 3-oxo-cis-D9-hexadecenoyl-ACPs  (cytosol_0)
   Genes: ACZ81_RS12335 or ACZ81_RS08575

5. RXN-10659 (rxn21013_c0), EC 1.1.1.100
   NADPH + 3-oxo-cis-D9-hexadecenoyl-ACPs <-> NADP + 3-hydroxy-cis-D9-hexaecenoyl-ACPs  (cytosol_0)
   Genes: ACZ81_RS05950 or ACZ81_RS08565 or ACZ81_RS07930 or ACZ81_RS12200

6. RXN-10660 (rxn21014_c0), EC 4.2.1.59
   3-hydroxy-cis-D9-hexaecenoyl-ACPs -> H2O + O-[S-(2E,9Z-hexadecadienoylpantetheine)-4'-phosphoryl]-L-serine residue  (cytosol_0)
   Genes: ACZ81_RS10285 or ACZ81_RS04880

Genes: ACZ81_RS12335, ACZ81_RS08575, ACZ81_RS04880, ACZ81_RS10285, ACZ81_RS12200, ACZ81_RS07930, ACZ81_RS08565, ACZ81_RS05950